One subsystem of Nostoc_sp__PCC_7120_net_KBase_model (jackmeersman/ComputationalBiologyResearch), a genome-scale metabolic model of Nostoc sp. PCC 7120 = FACHB-418: 15 reactions and 21 genes.
The model file names no subsystems; reactions are grouped by the subsystem or pathway that their identifiers have in BiGG, VMH, KEGG or MetaCyc, so a group may be only a fragment of its pathway.

reaction | equation | compartment | EC | gene rule | PMID
5-Amino-2-oxopentanoate:2-oxoglutarate aminotransferase | 2-Oxoglutarate + L-histidinol-phosphate <=> L-Glutamate + imidazole acetol-phosphate | cytosol_0 | 2.6.1.9 | kb|g.74.peg.5057 or kb|g.74.peg.1599 | -
N-Formimino-L-glutamate formiminohydrolase | L-Glutamate + Formamide => H2O + N-Formimino-L-glutamate | cytosol_0 | 3.5.3.8 | kb|g.74.peg.3512 | -
5-Formiminotetrahydrofolate:L-glutamate N-formiminotransferase | L-Glutamate + 5-Formiminotetrahydrofolate <=> Tetrahydrofolate + N-Formimino-L-glutamate | cytosol_0 | 2.1.2.5 | kb|g.74.peg.3789 | -
1 5 phospho D ribosyl ATP diphosphate phospho alpha D ribosyl transferase | ATP + PRPP => PPi + H+ + Phosphoribosyl-ATP | cytosol_0 | 2.4.2.17 | ((kb|g.74.peg.1718)) or ((kb|g.74.peg.2032)) | -
Phosphoribosyl-ATP pyrophosphohydrolase | H2O + Phosphoribosyl-ATP => PPi + 2 H+ + Phosphoribosyl-AMP | cytosol_0 | 3.6.1.31 | (kb|g.74.peg.3595) and (kb|g.74.peg.3595) | -
1-(5-phospho-D-ribosyl)-AMP 1,6-hydrolase | H2O + Phosphoribosyl-AMP <=> phosphoribosylformiminoaicar-phosphate | cytosol_0 | 3.5.4.19 | (kb|g.74.peg.3595) and (kb|g.74.peg.3595) | -
N 5 Phospho D ribosylformimino 5 amino 1 5 phospho D ribosyl 4 imidazolecarboxamide ketol isomerase | H+ + phosphoribosylformiminoaicar-phosphate <=> phosphoribulosylformimino-AICAR-phosphate | cytosol_0 | 5.3.1.16 | kb|g.74.peg.4013 | -
Imidazole-glycerol-3-phosphate synthase | L-Glutamine + phosphoribulosylformimino-AICAR-phosphate => L-Glutamate + 2 H+ + D-erythro-imidazol-glycerol-phosphate + AICAR | cytosol_0 | 2.4.2.-, 4.1.3.-, 4.3.2.10 | (kb|g.74.peg.444) and (kb|g.74.peg.2778) | -
D-erythro-1-(Imidazol-4-yl)glycerol 3-phosphate hydro-lyase | D-erythro-imidazol-glycerol-phosphate => H2O + imidazole acetol-phosphate | cytosol_0 | 4.2.1.19 | ((kb|g.74.peg.4808)) or ((kb|g.74.peg.4649)) | -
L-Histidinol-phosphate phosphohydrolase | H2O + L-histidinol-phosphate => Phosphate + L-Histidinol | cytosol_0 | 3.1.3.15 | kb|g.74.peg.4777 | -
L-Histidinol:NAD+ oxidoreductase | NAD + L-Histidinol <=> NADH + H+ + L-Histidinal | cytosol_0 | 1.1.1.23 | ((kb|g.74.peg.2176 or kb|g.74.peg.1282)) or ((kb|g.74.peg.1282 or kb|g.74.peg.2176)) | -
L-Histidinal:NAD+ oxidoreductase | H2O + NAD + L-Histidinal => NADH + 2 H+ + L-Histidine | cytosol_0 | 1.1.1.23 | ((kb|g.74.peg.1282 or kb|g.74.peg.2176)) or ((kb|g.74.peg.2176 or kb|g.74.peg.1282)) | -
L histidine carboxy lyase histamine forming | H+ + L-Histidine <=> CO2 + Histamine | cytosol_0 | 4.1.1.22, 4.1.1.28 | kb|g.74.peg.3038 or kb|g.74.peg.103 or kb|g.74.peg.5231 | -
N-Formyl-L-aspartate amidohydrolase | H2O + N-Formyl-L-aspartate <=> L-Aspartate + Formate | cytosol_0 | 3.5.1.15, 3.5.1.8 | kb|g.74.peg.5704 | -
Imidazole acetaldehyde:NAD+ oxidoreductase | H2O + NAD + Imidazole acetaldehyde => NADH + 2 H+ + 4-Imidazoleacetate | cytosol_0 | 1.2.1.3 | kb|g.74.peg.3957 or kb|g.74.peg.5332 | -

Genes: kb|g.74.peg.5057, kb|g.74.peg.1599, kb|g.74.peg.1718, kb|g.74.peg.2032, kb|g.74.peg.4777, kb|g.74.peg.2176, kb|g.74.peg.1282, kb|g.74.peg.3595, kb|g.74.peg.4013, kb|g.74.peg.5704, kb|g.74.peg.444, kb|g.74.peg.2778, kb|g.74.peg.3957, kb|g.74.peg.5332, kb|g.74.peg.3512, kb|g.74.peg.3038, kb|g.74.peg.103, kb|g.74.peg.5231, kb|g.74.peg.4808, kb|g.74.peg.4649, kb|g.74.peg.3789

Subsystem: Histidine metabolism